Quorum sensing - Chlamydia trachomatis L2b/795
KEGG pathway ctlb02024
Organism: Chlamydia trachomatis L2b/795 (Prokaryotes > Bacteria > Chlamydiota > Chlamydia)
Genes are placed on KEGG's reference pathway by orthology. The organism may not use every step.
Class: Cellular Processes > Cellular community - prokaryotes

[Genes]
L2B795_00220: inner membrane transporter YjeM [K20265]
L2B795_00770: bifunctional diaminohydroxyphosphoribosylaminopyrimidine deaminase/5-amino-6-(5-phosphoribosylamino)uracil reductase [K11752; EC 3.5.4.26, 1.1.1.193]
L2B795_00200: oligopeptide ABC transporter substrate-binding protein OppA [K15580]
L2B795_00201: oligopeptide transporter permease [K15581]
L2B795_00202: oligopeptide ABC transporter permease OppC [K15582]
L2B795_00204: dipeptide transporter ATP-binding subunit [K15583]
L2B795_00203: oligopeptide transporter ATP-binding component [K10823]
L2B795_00141: putative ABC transporter periplasmic-binding protein [K02035]
L2B795_00175: putative ABC transporter periplasmic-binding protein [K02035]
L2B795_00503: putative ABC transporter periplasmic-binding protein [K02035]
L2B795_00502: microcin C ABC transporter permease YejB [K02033]
L2B795_00501: microcin C ABC transporter permease [K02034]
L2B795_00729: oligopeptide transporter ATP-binding component [K02031]
L2B795_00728: dipeptide transporter ATP-binding subunit [K02032]
L2B795_00257: putative inner membrane protein translocase component YidC [K03217]
L2B795_00468: bifunctional preprotein translocase subunit SecD/SecF [K12257]
L2B795_00327: preprotein translocase subunit SecE [K03073]
L2B795_00364: preprotein translocase subunit SecG [K03075]
L2B795_00537: preprotein translocase subunit SecY [K03076]
L2B795_00785: preprotein translocase subunit YajC [K03210]
L2B795_00740: preprotein translocase subunit SecA [K03070; EC 7.4.2.8]
L2B795_00873: signal recognition particle-docking protein FtsY [K03110]
L2B795_00027: signal recognition particle protein [K03106; EC 3.6.5.4]
